# Cardiolipin Biosynthesis CL(i-12:0/i-18:0/i-19:0/i-14:0) (SMP0053243, PW054151)

Organism: Homo sapiens
Category: Disease

## Summary
Cardiolipin (CL) is an important component of the inner mitochondrial membrane where it constitutes about 20% of the total lipid composition. It is essential for the optimal function of numerous enzymes that are involved in mitochondrial energy metabolism. (Wikipedia) Cardiolipin biosynthesis occurs mainly in the mitochondria, but there also exists an alternative synthesis route for CDP-diacylglycerol that takes place in the endoplasmic reticulum. This second route may supplement this pathway. All membrane-localized enzymes are coloured dark green in the image. First, dihydroxyacetone phosphate (or glycerone phosphate) from glycolysis is used by the cytosolic enzyme glycerol-3-phosphate dehydrogenase [NAD(+)] to synthesize sn-glycerol 3-phosphate. Second, the mitochondrial outer membrane enzyme glycerol-3-phosphate acyltransferase esterifies an acyl-group to the sn-1 position of sn-glycerol 3-phosphate to form 1-acyl-sn-glycerol 3-phosphate (lysophosphatidic acid or LPA). Third, the enzyme 1-acyl-sn-glycerol-3-phosphate acyltransferase converts LPA into phosphatidic acid (PA or 1,2-diacyl-sn-glycerol 3-phosphate) by esterifying an acyl-group to the sn-2 position of the glycerol backbone. PA is then transferred to the inner mitochondrial membrane to continue cardiolipin synthesis. Fourth, magnesium-dependent phosphatidate cytidylyltransferase catalyzes the conversion of PA into CDP-diacylglycerol. Fifth, CDP-diacylglycerol--glycerol-3-phosphate 3-phosphatidyltransferase synthesizes phosphatidylglycerophosphate (PGP). Sixth, phosphatidylglycerophosphatase and protein-tyrosine phosphatase dephosphorylates PGP to form phosphatidylglycerol (PG). Last, cardiolipin synthase catalyzes the synthesis of cardiolipin by transferring a phosphatidyl group from a second CDP-diacylglycerol to PG. It requires a divalent metal cation cofactor. Newly synthesized cardiolipins undergo remodeling, a process carried out by the enzyme tafazzin. A mutated tafazzin gene disrupts this post-synthetic remodeling and causes Barth syndrome (BTHS), an X-linked human disease (PMID: 16973164). BTHS patients seem to lack acyl specificity and consequently, many potential cardiolipin species can exist (PMID: 16226238).

## Reactions and transport
1. NADH + Dihydroxyacetone phosphate + Hydrogen Ion => NAD + Glycerol 3-phosphate; catalyst: Glycerol-3-phosphate dehydrogenase [NAD(+)], cytoplasmic (GPD1)
2. Isododecanoyl-CoA + Glycerol 3-phosphate => Coenzyme A + LPA(i-12:0/0:0); catalyst: Glycerol-3-phosphate acyltransferase 1, mitochondrial (GPAM)
3. LPA(i-12:0/0:0) + Isooctadecanoyl-CoA => Coenzyme A + PA(i-12:0/i-18:0); catalyst: 1-acyl-sn-glycerol-3-phosphate acyltransferase epsilon (AGPAT5)
4. Cytidine triphosphate + PA(i-12:0/i-18:0) => CDP-DG(i-12:0/i-18:0) + Pyrophosphate; catalyst: Phosphatidate cytidylyltransferase 2 (CDS2); EC 2.7.7.41
5. CDP-DG(i-12:0/i-18:0) + Glycerol 3-phosphate => Cytidine monophosphate + PGP(i-12:0/i-18:0); catalyst: CDP-diacylglycerol--glycerol-3-phosphate 3-phosphatidyltransferase, mitochondrial (PGS1); EC 2.7.8.5
6. Water + PGP(i-12:0/i-18:0) => PG(i-12:0/i-18:0) + Phosphate; catalyst: Phosphatidylglycerophosphatase and protein-tyrosine phosphatase 1 (PTPMT1)
7. CDP-DG(i-19:0/i-14:0) + PG(i-12:0/i-18:0) => Cytidine monophosphate + CL(i-12:0/i-18:0/i-19:0/i-14:0); catalyst: Cardiolipin synthase (CRLS1)

## Linked pathways
Glycolysis via Dihydroxyacetone phosphate

## Proteins
Phosphatidate cytidylyltransferase 2 (CDS2, O95674); Cardiolipin synthase (CRLS1, Q9UJA2); CDP-diacylglycerol--glycerol-3-phosphate 3-phosphatidyltransferase, mitochondrial (PGS1, Q32NB8); Glycerol-3-phosphate acyltransferase 1, mitochondrial (GPAM, Q9HCL2); Glycerol-3-phosphate dehydrogenase [NAD(+)], cytoplasmic (GPD1, P21695); Phosphatidylglycerophosphatase and protein-tyrosine phosphatase 1 (PTPMT1, Q8WUK0); 1-acyl-sn-glycerol-3-phosphate acyltransferase epsilon (AGPAT5, Q9NUQ2)

## Metabolites
CDP-DG(i-12:0/i-18:0); CDP-DG(i-19:0/i-14:0); CL(i-12:0/i-18:0/i-19:0/i-14:0); Coenzyme A; Cytidine monophosphate; Cytidine triphosphate; Dihydroxyacetone phosphate; Glycerol 3-phosphate; Hydrogen Ion; Isododecanoyl-CoA; Isooctadecanoyl-CoA; LPA(i-12:0/0:0); NAD; NADH; PA(i-12:0/i-18:0); PG(i-12:0/i-18:0); PGP(i-12:0/i-18:0); Phosphate; Pyrophosphate; Water

## References
PMID 16678169, PMID 21173190, PMID 22409430, PMID 18238778, PMID 16460752, PMID 24549054, PMID 7772607, PMID 14702039, PMID 17974005